Transport in Helicobacter pylori oki128
Subsystem of 1382922.3 (emmamglass/PATHGENN), a genome-scale metabolic model of Helicobacter pylori oki128. It holds 34 reactions.
The model file names no subsystems; reactions are grouped by the subsystem or pathway that their identifiers have in BiGG, VMH, KEGG or MetaCyc, so a group may be only a fragment of its pathway.

- L-Proline [extracellular] → L-Proline [cytosol]. L-proline transport via diffusion (extracellular to periplasm), no gene assigned.
- Mn2+ [extracellular] → Mn2+ [cytosol]. manganese transport in via permease (no H+), no gene assigned.
- Folate [extracellular] → Folate [cytosol]. Folate Transport (Plasma Membrane), no gene assigned.
- PAN [extracellular] → PAN [cytosol]. Pantothenate transport via diffusion (extracellular to periplasm), no gene assigned.
- L-Arginine [extracellular] → L-Arginine [cytosol]. L-arginine transport via diffusion (extracellular to periplasm), no gene assigned.
- Riboflavin [extracellular] → Riboflavin [cytosol]. Riboflavin permease, no gene assigned.
- L-Histidine [extracellular] → L-Histidine [cytosol]. L-histidine transport via diffusion (extracellular to periplasm), no gene assigned.
- Cytosine [extracellular] → Cytosine [cytosol]. cytosine transport via diffusion (extracellular to periplasm), no gene assigned.
- Ca2+ [extracellular] + Na+ [extracellular] → Ca2+ [cytosol] + Na+ [cytosol]. calcium / sodium antiporter (1:1), no gene assigned.
- L-Leucine [extracellular] → L-Leucine [cytosol]. L-leucine transport via diffusion (extracellular to periplasm), no gene assigned.
- HYXN [extracellular] → HYXN [cytosol]. Hypoxanthine transport via diffusion (extracellular to periplasm), no gene assigned.
- Cl- [extracellular] → Cl- [cytosol]. chloride (Cl-1) transport via diffusion (extracellular to periplasm), no gene assigned.
- K+ [extracellular] → K+ [cytosol]. Potassium uptake (EC 1.A.1.-.-), no gene assigned.
- L-Threonine [extracellular] → L-Threonine [cytosol]. L-threonine transport via diffusion (extracellular to periplasm), no gene assigned.
- L-Methionine [extracellular] → L-Methionine [cytosol]. L-methionine transport via diffusion (extracellular to periplasm), no gene assigned.
- L-Isoleucine [extracellular] → L-Isoleucine [cytosol]. L-isoleucine transport via diffusion (extracellular to periplasm), no gene assigned.
- L-Valine [extracellular] → L-Valine [cytosol]. Trans-Rxnbwi-115362.Ce.Maizeexp.Val_Val, no gene assigned.
- BIOT [extracellular] → BIOT [cytosol]. TRANS-RXN0-240.cp, no gene assigned.
- L-Tyrosine [extracellular] → L-Tyrosine [cytosol]. L-tyrosine transport via diffusion (extracellular to periplasm), no gene assigned.
- L-Lysine [extracellular] → L-Lysine [cytosol]. L-lysine transport via diffusion (extracellular to periplasm), no gene assigned.
- Phosphate [extracellular] → Phosphate [cytosol]. phosphate transport via diffusion (extracellular to periplasm), no gene assigned.
- Co2+ [extracellular] → Co2+ [cytosol]. cobalt (Co+2) transport via diffusion (extracellular to periplasm), no gene assigned.
- L-Cysteine [extracellular] → L-Cysteine [cytosol]. L-cysteine transport via diffusion (extracellular to periplasm), no gene assigned.
- Nicotinamide [extracellular] → Nicotinamide [cytosol]. Nicotinamide Transport, no gene assigned.
- L-Tryptophan [extracellular] → L-Tryptophan [cytosol]. tryptophan uptake, no gene assigned.
- Mg [extracellular] → Mg [cytosol]. magnesium transport in/out via permease (no H+) (EC 1.A.35.-.-), no gene assigned.
- Pyridoxol [extracellular] → Pyridoxol [cytosol]. Vitamin B6 Transport (Plasma Membrane), no gene assigned.
- L-Serine [extracellular] → L-Serine [cytosol]. L-serine transport via diffusion (extracellular to periplasm), no gene assigned.
- L-Phenylalanine [extracellular] → L-Phenylalanine [cytosol]. L-phenylalanine transport via diffusion (extracellular to periplasm), no gene assigned.
- L-Glutamine [extracellular] → L-Glutamine [cytosol]. L-glutamine transport via diffusion (extracellular to periplasm), no gene assigned.
- Glycine [extracellular] → Glycine [cytosol]. Trans-Rxnbwi-115362.Ce.Maizeexp.Gly_Gly, no gene assigned.
- L-Asparagine [extracellular] → L-Asparagine [cytosol]. Trans-Rxnbwi-115362.Ce.Maizeexp.Asn_Asn, no gene assigned.
- D-Glucose [extracellular] → D-Glucose [cytosol]. glucose transport via diffusion (extracellular to periplasm), no gene assigned.
- L-Glutamate [extracellular] + L-Aspartate [extracellular] → L-Glutamate [cytosol] + L-Aspartate [cytosol]. aspartate-glutamate peroxisomal shuttle, no gene assigned.